L-proline biosynthesis I in an organism or community that the file does not name
Subsystem of output (mishakula-group/BioEMMA_article), a genome-scale metabolic model of an organism or community that the file does not name. It holds 9 reactions and 4 genes.

1. ATP:L-glutamate 5-phosphotransferase, EC 2.7.2.11
   ATP + L-Glutamate ⇌ ADP + L-Glutamyl 5-phosphate  (cytosol)
   Genes: BJKHBEAE_03772

2. L-glutamate-5-semialdehyde:NADP+ 5-oxidoreductase (phosphorylating), EC 1.2.1.41
   H+ + NADPH + L-Glutamyl 5-phosphate → Phosphate + NADP + L-Glutamate5-semialdehyde  (cytosol)
   Genes: BJKHBEAE_03771

3. L-glutamate 5-semialdehyde dehydratase (spontaneous)
   L-Glutamate5-semialdehyde → H2O + H+ + 1-Pyrroline-5-carboxylate  (cytosol)

4. L-Proline:NAD+ 5-oxidoreductase, EC 1.5.1.2
   2 H+ + NADH + 1-Pyrroline-5-carboxylate → NAD + L-Proline  (cytosol)
   Genes: BJKHBEAE_02453

5. proline oxidase, EC 1.5.5.2
   L-Proline + Ubiquinone-8 → H+ + 1-Pyrroline-5-carboxylate + Ubiquinol-8  (cytosol)
   Genes: BJKHBEAE_02453 or BJKHBEAE_03611

6. L-Proline:NADP+ 5-oxidoreductase, EC 1.5.1.2
   2 H+ + NADPH + 1-Pyrroline-5-carboxylate → NADP + L-Proline  (cytosol)
   Genes: BJKHBEAE_02453

7. trans-4-Hydroxy-L-proline:NAD+ 5-oxidoreductase, EC 1.5.1.2
   NAD + trans-4-Hydroxy-L-proline → 2 H+ + NADH + 3-Hydroxy-L-1-pyrroline-5-carboxylate  (cytosol)
   Genes: BJKHBEAE_02453

8. trans-4-Hydroxy-L-proline:NADP+ 5-oxidoreductase, EC 1.5.1.2
   NADP + trans-4-Hydroxy-L-proline → 2 H+ + NADPH + 3-Hydroxy-L-1-pyrroline-5-carboxylate  (cytosol)
   Genes: BJKHBEAE_02453

9. (S)-4-Amino-5-oxopentanoate:NADP+ 5-oxidoreductase, EC 1.2.1.41
   NADPH + L-Glutamyl 1-phosphate → Phosphate + NADP + L-Glutamate1-semialdehyde  (cytosol)
   Genes: BJKHBEAE_03771

Genes: BJKHBEAE_03772, BJKHBEAE_02453, BJKHBEAE_03771, BJKHBEAE_03611